One subsystem of EMBL GEMs Bradyrhizobium elkanii WSM2783, a genome-scale metabolic model of Bradyrhizobium elkanii WSM2783: 12 reactions and 24 genes.
The model file names no subsystems; reactions are grouped by the subsystem or pathway that their identifiers have in BiGG, VMH, KEGG or MetaCyc, so a group may be only a fragment of its pathway.

1. Alanyl aminopeptidase (cys-gly), EC 3.4.13.18
   Cys-Gly + H2O → L-Cysteine + Glycine  (cytosol)
   Genes: WP_028165097.1 or WP_028165901.1

2. Cysteine Desulfhydrase, EC 4.4.1.8
   L-Cysteine + H2O → Hydrogen sulfide + Ammonium + Pyruvate  (cytosol)
   Genes: WP_028163300.1 or WP_028166584.1 or WP_028166839.1

3. Cysteine synthase, EC 2.5.1.65
   O-Acetyl-L-serine + Hydrogen sulfide → Acetate + L-Cysteine + H+  (cytosol)
   Genes: WP_028162840.1 or WP_028165545.1 or WP_028165614.1

4. Cysteine transaminase, EC 2.6.1.3
   2-Oxoglutarate + L-Cysteine ⇌ L-Glutamate + Mercaptopyruvate  (cytosol)
   Genes: WP_028169263.1

5. Sulfate adenyltransferase, EC 2.7.7.4
   ATP + GTP + H2O + Sulfate → Adenosine 5'-phosphosulfate + GDP + Phosphate + Diphosphate  (cytosol)
   Genes: WP_028168164.1 or (WP_028163392.1 and WP_080664058.1) or (WP_028166038.1 and WP_080664058.1)

6. Adenylyl-sulfate kinase, EC 2.7.1.25
   Adenosine 5'-phosphosulfate + ATP → ADP + H+ + 3'-Phosphoadenylyl sulfate  (cytosol)
   Genes: WP_028168369.1

7. Phosphoadenylyl-sulfate reductase (thioredoxin), EC 1.8.4.8
   3'-Phosphoadenylyl sulfate + Reduced thioredoxin → 2 H+ + Adenosine 3',5'-bisphosphate + Sulfite + Oxidized thioredoxin  (cytosol)
   Genes: WP_027580982.1 or WP_028165078.1

8. 3',5'-bisphosphate nucleotidase, EC 3.1.3.7
   H2O + Adenosine 3',5'-bisphosphate → AMP + Phosphate  (cytosol)
   Genes: WP_028165516.1 or WP_028165593.1 or WP_028166942.1

9. Phosphoadenylyl-sulfate reductase (glutaredoxin), EC 1.8.4.8
   Glutaredoxin (reduced) + 3'-Phosphoadenylyl sulfate → Glutaredoxin (oxidized) + 2 H+ + Adenosine 3',5'-bisphosphate + Sulfite  (cytosol)
   Genes: WP_028164213.1 or WP_028166390.1

10. Serine O-acetyltransferase, EC 2.3.1.30
   Acetyl-CoA + L-Serine ⇌ O-Acetyl-L-serine + Coenzyme A  (cytosol)
   Genes: WP_028166277.1 or WP_028168774.1

11. O-acetyl-L-serine sulfhydrylase, EC 2.5.1.47
   O-Acetyl-L-serine + Thiosulfate → Acetate + S-Sulfo-L-cysteine  (cytosol)
   Genes: WP_028168813.1

12. S-sulfo-L-cysteine sulfite lyase
   2 Reduced glutathione + S-Sulfo-L-cysteine → L-Cysteine + Oxidized glutathione + H+ + Sulfite  (cytosol)

Subsystem: Cysteine Metabolism